One subsystem of EMBL GEMs Clostridium cadaveris AGR2141, a genome-scale metabolic model of Clostridium cadaveris AGR2141: 5 reactions and 4 genes.
The model file names no subsystems; reactions are grouped by the subsystem or pathway that their identifiers have in BiGG, VMH, KEGG or MetaCyc, so a group may be only a fragment of its pathway.

1. Beta-glucosidase, EC 3.2.1.74
   H2O + Cellobiose → 2 D-Glucose  (cytosol)
   Genes: KQH81_RS10395 [WP_027640056_1]

2. Beta-glucoside kinase
   ATP + H2O + Cellobiose → ADP + D-Glucose 6-phosphate + D-Glucose + H+  (cytosol)
   Genes: WP_035770194.1

3. Beta-fructofuranosidase
   H2O + Alpha,alpha'-Trehalose 6-phosphate → D-Fructose + D-Glucose 6-phosphate  (cytosol)
   Genes: WP_027639630.1

4. Maltose 6  phosphate glucosidase, EC 3.2.1.122
   H2O + Maltose 6'-phosphate → D-Glucose 6-phosphate + D-Glucose  (cytosol)
   Genes: WP_027639630.1

5. Alpha glucosidase, EC 3.2.1.20
   H2O + Maltose → 2 D-Glucose  (cytosol)
   Genes: WP_035771087.1

Subsystem: Starch and sucrose metabolism